Nucleotide excision repair - Salmonella enterica subsp. enterica serovar Heidelberg 41578
KEGG pathway seeh03420
Organism: Salmonella enterica subsp. enterica serovar Heidelberg 41578 (Prokaryotes > Bacteria > Enterobacteria > Salmonella)
Projected from a reference pathway through KEGG orthologs, so not all of it need apply to this organism.
Class: Genetic Information Processing > Replication and repair

[Genes]
  SEEH1578_15315: transcription-repair coupling factor [K03723; EC 5.6.2.4]
  uvrA (SEEH1578_07440): excinuclease ABC subunit A [K03701]
  SEEH1578_13390: excinuclease ABC subunit B [K03702]
  uvrC (SEEH1578_19010): excinuclease ABC subunit C [K03703]
  uvrD (SEEH1578_05830): DNA-dependent helicase II [K03657; EC 5.6.2.4]
  SEEH1578_06050: DNA polymerase I [K02335; EC 2.7.7.7]
  ligB (SEEH1578_04785): NAD-dependent DNA ligase LigB [K01972; EC 6.5.1.2]
  ligA (SEEH1578_21450): NAD-dependent DNA ligase LigA [K01972; EC 6.5.1.2]
